Pathway: Nucleotide metabolism - Domibacillus sp. DTU_2020_1001157_1_SI_ALB_TIR_016
KEGG pathway dom01232
Organism: Domibacillus sp. DTU_2020_1001157_1_SI_ALB_TIR_016 (Prokaryotes > Bacteria > Bacilli > Domibacillus)
The steps and any description are KEGG's general ones. This genome's genes are matched to them by orthology.
Class: Pathway map

Deoxyribonucleotide biosynthesis, ADP/GDP/CDP/UDP => dATP/dGTP/dCTP/dUTP (module M00053, complete in this genome)
Step 1: ADP => dADP. dADP + Thioredoxin disulfide + H2O <=> Thioredoxin + ADP (R02017, EC 1.17.4.1). Catalysed by ribonucleoside-diphosphate reductase alpha chain: RRU94_10600; ribonucleoside-diphosphate reductase beta chain: RRU94_10605.
Step 2: dADP <=> dATP. ATP + dADP <=> ADP + dATP (R01137, EC 2.7.4.6). Catalysed by nucleoside-diphosphate kinase: ndk (RRU94_15120).
Step 3: New starting compound: GDP => dGDP. dGDP + Thioredoxin disulfide + H2O <=> GDP + Thioredoxin (R02019, EC 1.17.4.1). Catalysed by ribonucleoside-diphosphate reductase alpha chain: RRU94_10600; ribonucleoside-diphosphate reductase beta chain: RRU94_10605.
Step 4: dGDP <=> dGTP. ATP + dGDP <=> ADP + dGTP (R01857, EC 2.7.4.6). Catalysed by nucleoside-diphosphate kinase: ndk.
Step 5: New starting compound: CDP => dCDP. dCDP + Thioredoxin disulfide + H2O <=> Thioredoxin + CDP (R02024, EC 1.17.4.1). Catalysed by ribonucleoside-diphosphate reductase alpha chain: RRU94_10600; ribonucleoside-diphosphate reductase beta chain: RRU94_10605.
Step 6: dCDP <=> dCTP. ATP + dCDP <=> ADP + dCTP (R02326, EC 2.7.4.6). Catalysed by nucleoside-diphosphate kinase: ndk.
Step 7: New starting compound: UDP <=> dUDP. dUDP + Thioredoxin disulfide + H2O <=> Thioredoxin + UDP (R02018, EC 1.17.4.1). Catalysed by ribonucleoside-diphosphate reductase alpha chain: RRU94_10600; ribonucleoside-diphosphate reductase beta chain: RRU94_10605.
Step 8: dUDP <=> dUTP. ATP + dUDP <=> ADP + dUTP (R02331, EC 2.7.4.6). Catalysed by nucleoside-diphosphate kinase: ndk.

Guanine ribonucleotide biosynthesis, IMP => GDP,GTP (module M00050, complete in this genome)
Step 1: IMP => Xanthosine 5'-phosphate. IMP + NAD+ + H2O <=> Xanthosine 5'-phosphate + NADH + H+ (R01130, EC 1.1.1.205). Catalysed by IMP dehydrogenase: guaB (RRU94_08400).
Step 2: Xanthosine 5'-phosphate => GMP. ATP + Xanthosine 5'-phosphate + Ammonia <=> AMP + Diphosphate + GMP (R01230, EC 6.3.5.2). Catalysed by GMP synthase (glutamine-hydrolysing): guaA (RRU94_22980). Alternatively: ATP + Xanthosine 5'-phosphate + L-Glutamine + H2O <=> AMP + Diphosphate + GMP + L-Glutamate (R01231, EC 6.3.5.2). Catalysed by GMP synthase (glutamine-hydrolysing): guaA.
Step 3: GMP <=> GDP. ATP + GMP <=> ADP + GDP (R00332, EC 2.7.4.8). Catalysed by guanylate kinase: gmk (RRU94_19880).
Step 4: GDP <=> GTP. ATP + GDP <=> ADP + GTP (R00330, EC 2.7.4.6). Catalysed by nucleoside-diphosphate kinase: ndk.

Pyrimidine ribonucleotide biosynthesis, UMP => UDP/UTP,CDP/CTP (module M00052, complete in this genome)
Step 1: UMP <=> UDP. ATP + UMP <=> ADP + UDP (R00158, EC 2.7.4.22). Catalysed by uridylate kinase: pyrH (RRU94_19470).
Step 2: UDP <=> UTP. ATP + UDP <=> ADP + UTP (R00156, EC 2.7.4.6). Catalysed by nucleoside-diphosphate kinase: ndk.
Step 3: UTP => CTP. ATP + UTP + Ammonia <=> ADP + Orthophosphate + CTP (R00571, EC 6.3.4.2). Catalysed by CTP synthase: RRU94_09790. Alternatively: ATP + UTP + L-Glutamine + H2O <=> ADP + Orthophosphate + CTP + L-Glutamate (R00573, EC 6.3.4.2). Catalysed by CTP synthase: RRU94_09790.
Step 4: CTP <=> CDP. ATP + CDP <=> ADP + CTP (R00570, EC 2.7.4.6). Catalysed by nucleoside-diphosphate kinase: ndk.

Adenine ribonucleotide biosynthesis, IMP => ADP,ATP (module M00049, complete in this genome)
Step 1: IMP => N6-(1,2-Dicarboxyethyl)-AMP. GTP + IMP + L-Aspartate <=> GDP + Orthophosphate + N6-(1,2-Dicarboxyethyl)-AMP (R01135, EC 6.3.4.4). Catalysed by adenylosuccinate synthase: RRU94_08585.
Step 2: N6-(1,2-Dicarboxyethyl)-AMP => AMP. N6-(1,2-Dicarboxyethyl)-AMP <=> Fumarate + AMP (R01083, EC 4.3.2.2). Catalysed by adenylosuccinate lyase: purB (RRU94_22940).
Step 3: AMP <=> ADP. ATP + AMP <=> 2 ADP (R00127, EC 2.7.4.3). Catalysed by adenylate kinase: RRU94_25340.
Step 4: ADP <=> ATP. ATP + NDP <=> ADP + Nucleoside triphosphate (R00331, EC 2.7.4.6). Catalysed by nucleoside-diphosphate kinase: ndk.

Pyrimidine deoxyribonucleotide biosynthesis, UDP => dTTP (module M00938, partly present)
Step 1: UDP <=> dUDP. Reaction R02018 (RRU94_10600, RRU94_10605), as in step 7 of module M00053.
Step 2: dUDP <=> dUTP. Reaction R02331 (ndk), as in step 8 of module M00053.
Step 3: dUTP => dUMP. Reaction R02100. No gene is listed for this step.
Step 4: dUMP => dTMP. dUMP + 5,10-Methylenetetrahydrofolate <=> Dihydrofolate + dTMP (R02101, EC 2.1.1.45). Catalysed by thymidylate synthase: RRU94_15490.
Step 5: dTMP => dTDP. ATP + dTMP <=> ADP + dTDP (R02094, EC 2.7.4.9). Catalysed by dTMP kinase: tmk (RRU94_08305).
Step 6: dTDP <=> dTTP. ATP + dTDP <=> ADP + dTTP (R02093, EC 2.7.4.6). Catalysed by nucleoside-diphosphate kinase: ndk.

Adenine ribonucleotide degradation, AMP => Urate (module M00958, partly present)
Step 1: AMP => IMP. Reaction R00181. No gene is listed for this step.
Step 2: IMP => Inosine. IMP + H2O <=> Inosine + Orthophosphate (R01126, EC 3.1.3.5). Catalysed by 5'-nucleotidase: RRU94_04680.
Step 3: From the substrate of step 1: AMP => Adenosine. AMP + H2O <=> Adenosine + Orthophosphate (R00183, EC 3.1.3.5). Catalysed by 5'-nucleotidase: RRU94_04680.
Step 4: Adenosine => Inosine. Adenosine + H2O <=> Inosine + Ammonia (R01560, EC 3.5.4.4). Catalysed by purine-nucleoside/S-methyl-5'-thioadenosine phosphorylase / adenosine deaminase: pgeF (RRU94_19990).
Step 5: Inosine <=> Hypoxanthine. Inosine + Orthophosphate <=> Hypoxanthine + alpha-D-Ribose 1-phosphate (R01863, EC 2.4.2.1). Catalysed by purine-nucleoside phosphorylase: RRU94_14875; purine-nucleoside phosphorylase: deoD (RRU94_15565); purine-nucleoside/S-methyl-5'-thioadenosine phosphorylase / adenosine deaminase: pgeF; purine/pyrimidine-nucleoside phosphorylase: RRU94_20795.
Step 6: Hypoxanthine => Xanthine. Hypoxanthine + NAD+ + H2O <=> Xanthine + NADH + H+ (R01768, EC 1.17.1.4). Catalysed by xanthine dehydrogenase molybdenum-binding subunit: RRU94_24235, pucD (RRU94_24240), RRU94_24245, RRU94_24255.
Step 7: Xanthine => Urate. Xanthine + NAD+ + H2O <=> Urate + NADH + H+ (R02103, EC 1.17.1.4). Catalysed by xanthine dehydrogenase molybdenum-binding subunit: RRU94_24235, pucD, RRU94_24245, RRU94_24255.

Guanine ribonucleotide degradation, GMP => Urate (module M00959, partly present)
Step 1: GMP => Guanosine. GMP + H2O <=> Guanosine + Orthophosphate (R01227, EC 3.1.3.5). Catalysed by 5'-nucleotidase: RRU94_04680.
Step 2: Guanosine <=> Guanine. Guanosine + Orthophosphate <=> Guanine + alpha-D-Ribose 1-phosphate (R02147, EC 2.4.2.1). Catalysed by purine-nucleoside phosphorylase: RRU94_14875; purine-nucleoside phosphorylase: deoD; purine-nucleoside/S-methyl-5'-thioadenosine phosphorylase / adenosine deaminase: pgeF; purine/pyrimidine-nucleoside phosphorylase: RRU94_20795.
Step 3: Guanine => Xanthine. Reaction R01676. No gene is listed for this step.
Step 4: Xanthine => Urate. Reaction R02103 (RRU94_24235, pucD, RRU94_24245, RRU94_24255), as in step 7 of module M00958.

Further reactions
* Adenine <=> AMP. AMP + Diphosphate <=> Adenine + 5-Phospho-alpha-D-ribose 1-diphosphate (R00190, EC 2.4.2.7). Catalysed by adenine phosphoribosyltransferase: RRU94_13955.
* Adenine => Hypoxanthine. Adenine + H2O <=> Hypoxanthine + Ammonia (R01244, EC 3.5.4.2). Catalysed by adenine deaminase: RRU94_22890, ade (RRU94_24755).
* Hypoxanthine => IMP. IMP + Diphosphate <=> Hypoxanthine + 5-Phospho-alpha-D-ribose 1-diphosphate (R01132, EC 2.4.2.8). Catalysed by hypoxanthine phosphoribosyltransferase: hpt (RRU94_08110).
* GMP => IMP. IMP + Ammonia + NADP+ <=> GMP + NADPH + H+ (R01134, EC 1.7.1.7). Catalysed by GMP reductase: guaC (RRU94_05405).
* dGMP => Deoxyguanosine. dGMP + H2O <=> Deoxyguanosine + Orthophosphate (R01968, EC 3.1.3.5). Catalysed by 5'-nucleotidase: RRU94_04680.
* Deoxyguanosine <=> Guanine. Deoxyguanosine + Orthophosphate <=> Guanine + 2-Deoxy-D-ribose 1-phosphate (R01969, EC 2.4.2.1). Catalysed by purine-nucleoside phosphorylase: RRU94_14875; purine-nucleoside phosphorylase: deoD.
* Guanine => GMP. GMP + Diphosphate <=> Guanine + 5-Phospho-alpha-D-ribose 1-diphosphate (R01229, EC 2.4.2.22, 2.4.2.8). Catalysed by hypoxanthine phosphoribosyltransferase: hpt; xanthine phosphoribosyltransferase: RRU94_15345.
* dGMP <=> dGDP. ATP + dGMP <=> ADP + dGDP (R02090, EC 2.7.4.8). Catalysed by guanylate kinase: gmk.
* Uracil => UMP. UMP + Diphosphate <=> Uracil + 5-Phospho-alpha-D-ribose 1-diphosphate (R00966, EC 2.4.2.9). Catalysed by uracil phosphoribosyltransferase: upp (RRU94_09890); pyrimidine operon attenuation protein / uracil phosphoribosyltransferase: pyrR (RRU94_19945).
* UMP => Uridine. UMP + H2O <=> Uridine + Orthophosphate (R00963, EC 3.1.3.5). Catalysed by 5'-nucleotidase: RRU94_04680.
* Uridine => UMP. ATP + Uridine <=> ADP + UMP (R00964, EC 2.7.1.48). Catalysed by uridine kinase: udk (RRU94_14070).
* Uridine => UMP. GTP + Uridine <=> GDP + UMP (R00968, EC 2.7.1.48). Catalysed by uridine kinase: udk.
* Uridine <=> Uracil. Uridine + Orthophosphate <=> Uracil + alpha-D-Ribose 1-phosphate (R01876, EC 2.4.2.2). Catalysed by pyrimidine-nucleoside phosphorylase: RRU94_14880; purine/pyrimidine-nucleoside phosphorylase: RRU94_20795.
* CMP => Cytidine. CMP + H2O <=> Cytidine + Orthophosphate (R00511, EC 3.1.3.5). Catalysed by 5'-nucleotidase: RRU94_04680.
* Cytidine => CMP. ATP + Cytidine <=> ADP + CMP (R00513, EC 2.7.1.48). Catalysed by uridine kinase: udk.
* CMP <=> CDP. ATP + CMP <=> ADP + CDP (R00512, EC 2.7.4.25). Catalysed by CMP/dCMP kinase: cmk (RRU94_15050).
* Cytidine => CMP. GTP + Cytidine <=> GDP + CMP (R00517, EC 2.7.1.48). Catalysed by uridine kinase: udk.
* Cytidine => Uridine. Cytidine + H2O <=> Uridine + Ammonia (R01878, EC 3.5.4.5). Catalysed by cytidine deaminase: RRU94_14285.
* Cytidine <=> Cytosine. Cytidine + Orthophosphate <=> Cytosine + alpha-D-Ribose 1-phosphate (R02296, EC 2.4.2.2). Catalysed by pyrimidine-nucleoside phosphorylase: RRU94_14880; purine/pyrimidine-nucleoside phosphorylase: RRU94_20795.
* dCMP => dUMP. dCMP + H2O <=> dUMP + Ammonia (R01663, EC 3.5.4.12). Catalysed by dCMP deaminase: RRU94_14150.
* dUMP => dUDP. ATP + dUMP <=> ADP + dUDP (R02098, EC 2.7.4.9). Catalysed by dTMP kinase: tmk.
* dUMP => Deoxyuridine. dUMP + H2O <=> Deoxyuridine + Orthophosphate (R02102, EC 3.1.3.5). Catalysed by 5'-nucleotidase: RRU94_04680.
* Deoxyuridine => dUMP. ATP + Deoxyuridine <=> ADP + dUMP (R02099, EC 2.7.1.21). Catalysed by thymidine kinase: RRU94_09835.
* dCMP => Deoxycytidine. dCMP + H2O <=> Deoxycytidine + Orthophosphate (R01664, EC 3.1.3.5). Catalysed by 5'-nucleotidase: RRU94_04680.
* dCMP <=> dCDP. ATP + dCMP <=> ADP + dCDP (R01665, EC 2.7.4.25). Catalysed by CMP/dCMP kinase: cmk.
* Deoxycytidine => Deoxyuridine. Deoxycytidine + H2O <=> Deoxyuridine + Ammonia (R02485, EC 3.5.4.5). Catalysed by cytidine deaminase: RRU94_14285.
* dTMP => Thymidine. dTMP + H2O <=> Thymidine + Orthophosphate (R01569, EC 3.1.3.5). Catalysed by 5'-nucleotidase: RRU94_04680.
* Thymidine => dTMP. ATP + Thymidine <=> ADP + dTMP (R01567, EC 2.7.1.21). Catalysed by thymidine kinase: RRU94_09835.
* Thymidine <=> Thymine. Thymidine + Orthophosphate <=> Thymine + 2-Deoxy-D-ribose 1-phosphate (R01570, EC 2.4.2.2). Catalysed by pyrimidine-nucleoside phosphorylase: RRU94_14880; purine/pyrimidine-nucleoside phosphorylase: RRU94_20795.
* dTTP => dTMP. dTTP + H2O <=> dTMP + Diphosphate (R11323, EC 3.6.1.-). Catalysed by nucleoside triphosphate pyrophosphatase: RRU94_13750.
* Adenosine <=> Adenine. Adenosine + Orthophosphate <=> Adenine + alpha-D-Ribose 1-phosphate (R01561, EC 2.4.2.1). Catalysed by purine-nucleoside phosphorylase: RRU94_14875; purine-nucleoside phosphorylase: deoD; purine-nucleoside/S-methyl-5'-thioadenosine phosphorylase / adenosine deaminase: pgeF; purine/pyrimidine-nucleoside phosphorylase: RRU94_20795.
* Xanthine => Xanthosine 5'-phosphate. Xanthosine 5'-phosphate + Diphosphate <=> Xanthine + 5-Phospho-alpha-D-ribose 1-diphosphate (R02142, EC 2.4.2.22, 2.4.2.8). Catalysed by hypoxanthine phosphoribosyltransferase: hpt; xanthine phosphoribosyltransferase: RRU94_15345.
* Xanthosine 5'-phosphate => Xanthosine. Xanthosine 5'-phosphate + H2O <=> Xanthosine + Orthophosphate (R02719, EC 3.1.3.5). Catalysed by 5'-nucleotidase: RRU94_04680.
* Xanthosine <=> Xanthine. Xanthosine + Orthophosphate <=> Xanthine + alpha-D-Ribose 1-phosphate (R02297, EC 2.4.2.1). Catalysed by purine-nucleoside phosphorylase: RRU94_14875; purine-nucleoside phosphorylase: deoD; purine/pyrimidine-nucleoside phosphorylase: RRU94_20795.
* UTP => UMP. UTP + H2O <=> UMP + Diphosphate (R00662, EC 3.6.1.-). Catalysed by nucleoside triphosphate pyrophosphatase: RRU94_13750.
* CTP => CMP. CTP + H2O <=> CMP + Diphosphate (R00515, EC 3.6.1.-). Catalysed by nucleoside triphosphate pyrophosphatase: RRU94_13750.
* XTP => Xanthosine 5'-phosphate. XTP + H2O <=> Xanthosine 5'-phosphate + Diphosphate (R02720, EC 3.6.1.66). Catalysed by XTP/dITP diphosphohydrolase: RRU94_13565.
* dIDP <=> dITP. ATP + dIDP <=> ADP + dITP (R03530, EC 2.7.4.6). Catalysed by nucleoside-diphosphate kinase: ndk.
* dITP => 2'-Deoxyinosine 5'-phosphate. dITP + H2O <=> 2'-Deoxyinosine 5'-phosphate + Diphosphate (R03531, EC 3.6.1.66). Catalysed by XTP/dITP diphosphohydrolase: RRU94_13565.
* 2'-Deoxyinosine 5'-phosphate => Deoxyinosine. 2'-Deoxyinosine 5'-phosphate + H2O <=> Deoxyinosine + Orthophosphate (R12958, EC 3.1.3.5). Catalysed by 5'-nucleotidase: RRU94_04680.
* Deoxyinosine <=> Hypoxanthine. Deoxyinosine + Orthophosphate <=> Hypoxanthine + 2-Deoxy-D-ribose 1-phosphate (R02748, EC 2.4.2.1). Catalysed by purine-nucleoside phosphorylase: RRU94_14875; purine-nucleoside phosphorylase: deoD.
* IDP <=> ITP. ATP + IDP <=> ADP + ITP (R00722, EC 2.7.4.6). Catalysed by nucleoside-diphosphate kinase: ndk.
* dAMP <=> dADP. ATP + dAMP <=> ADP + dADP (R01547, EC 2.7.4.3). Catalysed by adenylate kinase: RRU94_25340.
* dAMP => Deoxyadenosine. dAMP + H2O <=> Deoxyadenosine + Orthophosphate (R02088, EC 3.1.3.5). Catalysed by 5'-nucleotidase: RRU94_04680.
* Deoxyadenosine <=> Adenine. Deoxyadenosine + Orthophosphate <=> Adenine + 2-Deoxy-D-ribose 1-phosphate (R02557, EC 2.4.2.1). Catalysed by purine-nucleoside phosphorylase: RRU94_14875; purine-nucleoside phosphorylase: deoD.

Modules complete in this genome
* Adenine ribonucleotide biosynthesis, IMP => ADP,ATP (M00049)
* Guanine ribonucleotide biosynthesis, IMP => GDP,GTP (M00050)
* Pyrimidine ribonucleotide biosynthesis, UMP => UDP/UTP,CDP/CTP (M00052)
* Deoxyribonucleotide biosynthesis, ADP/GDP/CDP/UDP => dATP/dGTP/dCTP/dUTP (M00053)
